Path2Models BMID000000142131: Ubiquinone and other terpenoid-quinone biosynthesis
Organism: Spirochaeta thermophila (strain ATCC 700085 / DSM 6578 / Z-1203)
3 reactions and 2 genes.
The model assigns no subsystems; reactions are grouped by the KEGG pathway of their KEGG reaction, so a group may be only a fragment of its pathway. Arrows are two-way because the pipeline did not curate directions.

- 1,4-dihydroxy-2-naphthoate + all-trans-Octaprenyl diphosphate ⇌ diphosphate(3-) + CO(2) + 2-Demethylmenaquinone in the intracellular. all-trans-polyprenyl diphosphate:1,4-dihydroxy-2-naphthoate polyprenyltransferase (EC 2.5.1.74), encoded by Spith_2031.
- 1,4-dihydroxy-2-naphthoate + Phytyl diphosphate ⇌ diphosphate(3-) + CO(2) + demethylphylloquinone in the intracellular. R06858 (EC 2.5.1.-), encoded by Spith_2031.
- 2-oxoglutarate + L-tyrosine zwitterion ⇌ 3-(4-hydroxyphenyl)pyruvate + L-glutamate in the intracellular. L-tyrosine:2-oxoglutarate aminotransferase (EC 2.6.1.1, 2.6.1.5, 2.6.1.57, 2.6.1.9), encoded by Spith_1478.